Arginine and proline metabolism in Nocardia terpenica
Subsystem of 455432.5 (emmamglass/ProbioticsAndWomensHealth), a genome-scale metabolic model of Nocardia terpenica. It holds 42 reactions and 81 genes.
The model file names no subsystems; reactions are grouped by the subsystem or pathway that their identifiers have in BiGG, VMH, KEGG or MetaCyc, so a group may be only a fragment of its pathway.
Gene identifiers with a prefix, such as ntp:CRH09_13630, appear to be sequence matches in KEGG and can belong to other species.

1. 2-N-acetyl-L-ornithine:2-oxoglutarate 5-aminotransferase, EC 2.6.1.11
   2-Oxoglutarate + N-Acetylornithine ⇌ L-Glutamate + 2-Acetamido-5-oxopentanoate  (cytosol)
   Genes: ntp:CRH09_13630

2. Amino-Acid N-Acetyltransferase, EC 2.3.1.1
   Acetyl-CoA + L-Glutamate → N-Acetyl-L-glutamate + CoA + H+  (cytosol)
   Genes: cfi:Celf_2750 or noa:BKM31_58220 or chj:NCTC10426_00825 or bpyr:ABD05_31085 or rsb:RS694_14010 or ntp:CRH09_13620 or celz:E5225_12325 or ntp:CRH09_25345 or ral:Rumal_2082 or celh:GXP71_02145 or ntp:CRH09_37605 or ami:Amir_0769

3. 2-N-acetyl-L-ornithine:L-glutamate N-acetyltransferase, EC 2.3.1.35
   L-Glutamate + N-Acetylornithine ⇌ Ornithine + N-Acetyl-L-glutamate  (cytosol)
   Genes: ntp:CRH09_13620

4. L-Ornithine:2-oxo-acid aminotransferase, EC 2.6.1.13
   Ornithine + 2-Oxoglutarate ⇌ L-Glutamate5-semialdehyde + L-Glutamate  (cytosol)
   Genes: gpo:GPOL_c15240 or ntp:CRH09_23925

5. putrescine:2-oxoglutarate aminotransferase, EC 2.6.1.29, 2.6.1.82
   2-Oxoglutarate + Putrescine ⇌ 4-Aminobutanal + L-Glutamate  (cytosol)
   Genes: ntp:CRH09_09600

6. L-Glutamate 5-semialdehyde:NAD+ oxidoreductase, EC 1.2.1.88, 1.5.1.12
   H2O + NAD + L-Glutamate5-semialdehyde ⇌ NADH + L-Glutamate + 2 H+  (cytosol)
   Genes: gms:SOIL9_57740 or scs:Sta7437_2545 or ntp:CRH09_33470 or ntp:CRH09_12740

7. ATP-L-glutamate 5-phosphotransferase, EC 2.7.2.11
   ATP + L-Glutamate ⇌ L-Glutamyl 5-phosphate + ADP  (cytosol)
   Genes: ntp:CRH09_10110

8. Glutamate-5-Semialdehyde Dehydrogenase, Glyoxysome, EC 1.2.1.41
   NADPH + H+ + L-Glutamyl 5-phosphate → NADP + Phosphate + L-Glutamate5-semialdehyde  (cytosol)
   Genes: ntp:CRH09_10410

9. L-erythro-4-Hydroxyglutamate:2-oxoglutarate aminotransferase, EC 2.6.1.1, 2.6.1.23
   (2S,4R)-2-amino-4-hydroxypentanedioate + 2-Oxoglutarate ⇌ (2R)-2-hydroxy-4-oxopentanedioate + L-Glutamate  (cytosol)
   Genes: sfi:SFUL_448 or pmut:DPM13_18890

10. putrescine:pyruvate aminotransferase, EC 2.6.1.-, 2.6.1.113, 2.6.1.29
   Pyruvate + Putrescine ⇌ L-Alanine + 4-Aminobutanal  (cytosol)
   Genes: pfv:Psefu_0364 or ntp:CRH09_24800

11. 4-Aminobutyraldehyde:NAD+ oxidoreductase, EC 1.2.1.3
   H2O + NADP + 4-Aminobutanal ⇌ NADPH + 2 H+ + GABA  (cytosol)
   Genes: ntp:CRH09_02435 or ntp:CRH09_06500 or cgd:CR3_4330 or ntp:CRH09_05255 or ntp:CRH09_19545

12. 1-pyrroline dehydrogenase, EC 1.2.1.-, 1.2.1.19, 1.2.1.3
   H2O + NAD + 4-Aminobutanal ⇌ NADH + 2 H+ + GABA  (cytosol)
   Genes: ntp:CRH09_02435 or ntp:CRH09_06500 or cgd:CR3_4330 or ntp:CRH09_05255 or ntp:CRH09_19545

13. L-Arginine:4-Aminobutanoate Amidinotransferase, EC 2.1.4.1
   L-Arginine + GABA ⇌ 4-Guanidinobutanoate + Ornithine  (cytosol)
   Genes: ntp:CRH09_11975

14. L-Ornithine Ammonia-Lyase (Cyclizing; L-Proline-Forming), EC 4.3.1.12
   Ornithine → L-Proline + NH3  (cytosol)
   Genes: nfa:NFA_48620 or sma:SAVERM_3645 or car:cauri_1343

15. Proline Racemase, EC 5.1.1.4
   L-Proline → D-Proline  (cytosol)
   Genes: ntp:CRH09_10735 or apra:G3A50_21160 or hdi:HDIA_0807

16. 5-Aminopentanoate:lipoate oxidoreductase (cyclizing), EC 1.21.4.1
   (R)-Lipoic acid + 5-Aminopentanoate ⇌ Dihydrolipoate + D-Proline  (cytosol)
   Genes: mdu:MDUV_00200 or ntp:CRH09_02750

17. D-Proline:oxygen oxidoreductase (deaminating), EC 1.4.3.3
   O2 + D-Proline → 1-Pyrroline-2-carboxylate + H2O2  (cytosol)
   Genes: ntp:CRH09_29895

18. 1-pyrroline-5-carboxylate reductase, EC 1.5.1.2
   NADP + L-Proline ⇌ NADPH + 2 H+ + 1-Pyrroline-5-carboxylate  (cytosol)
   Genes: ntp:CRH09_36985

19. 1-pyrroline-5-carboxylate reductase, EC 1.5.1.2
   NAD + L-Proline ⇌ NADH + 2 H+ + 1-Pyrroline-5-carboxylate  (cytosol)
   Genes: ntp:CRH09_36985

20. Carbamoyl-phosphate:L-ornithine carbamoyltransferase, EC 2.1.3.3
   Ornithine + Carbamoylphosphate → Phosphate + H+ + Citrulline  (cytosol)
   Genes: ntp:CRH09_13635 or ntp:CRH09_29930

21. N-(omega)-Hydroxyarginine,NADPH:oxygen oxidoreductase(nitric-oxide-forming), EC 1.14.13.165, 1.14.13.39
   2 N-(omega)-Hydroxyarginine + NADPH + 2 O2 ⇌ 2 H2O + NADP + H+ + 2 Citrulline + 2 NO  (cytosol)
   Genes: spir:CWM47_16680

22. Ornithine Decarboxylase, EC 4.1.1.17
   Ornithine + H+ → CO2 + Putrescine  (cytosol)
   Genes: ntp:CRH09_24725

23. Acetyl-Coa:Putrescine N-Acetyltransferase, EC 2.3.1.57
   Putrescine + Acetyl-CoA → N-Acetylputrescine + CoA + H+  (cytosol)
   Genes: hdl:HALDL1_16270 or hme:HFX_1972 or vdb:AL552_01040 or nim:W01_09940 or hmu:Hmuk_3105 or halj:G9465_20700

24. N-Acetylputrescine:oxygen, EC 1.4.3.4
   H2O + O2 + N-Acetylputrescine → N4-Acetylaminobutanal + NH3 + H2O2  (cytosol)
   Genes: nah:F5544_23455 or ntp:CRH09_09550 or ntp:CRH09_31970 or nbr:O3I_022645

25. N4-Acetylaminobutanal:NAD+ oxidoreductase, EC 1.2.1.3
   H2O + NAD + N4-Acetylaminobutanal ⇌ 4-Acetamidobutanoate + NADH + 2 H+  (cytosol)
   Genes: ntp:CRH09_02435 or ntp:CRH09_06500 or cgd:CR3_4330 or ntp:CRH09_05255 or ntp:CRH09_19545

26. ACETYLGLUTKIN-RXN, EC 2.7.2.8
   ATP + N-Acetyl-L-glutamate ⇌ ADP + n-acetylglutamyl-phosphate  (cytosol)
   Genes: ntp:CRH09_13625

27. N-Acetyl-G-Glutamyl-Phosphate Reductase, Irreversible, Mitochondrial, EC 1.2.1.38
   n-acetylglutamyl-phosphate + NADPH + H+ ⇌ NADP + Phosphate + 2-Acetamido-5-oxopentanoate  (cytosol)
   Genes: ntp:CRH09_13615

28. 4-Guanidinobutanamide amidohydrolase, EC 3.5.1.4
   4-Guanidinobutanamide + H2O → 4-Guanidinobutanoate + NH3  (cytosol)
   Genes: ntp:CRH09_10935 or vei:Veis_0353 or ntp:CRH09_23135 or lagg:B0E33_10030 or smal:SMALA_7678 or ntp:CRH09_23725 or ntp:CRH09_08590 or ntp:CRH09_23810 or ntp:CRH09_02835

29. L-Arginine,NADPH:oxygen oxidoreductase (nitric-oxide-forming), EC 1.14.13.39
   2 L-Arginine + 3 NADPH + 4 O2 + H+ → 2 Citrulline + 2 NO + 4 H2O + 3 NADP  (cytosol)
   Genes: spir:CWM47_16680

30. L-Arginine,Nadph:Oxygen Oxidoreductase (N-(Omega)-Hydroxyarginine-Forming), EC 1.14.13.39
   NADPH + O2 + L-Arginine + H+ → H2O + NADP + N-(omega)-Hydroxyarginine  (cytosol)
   Genes: spir:CWM47_16680

31. Urea-1-carboxylate amidohydrolase, EC 3.5.1.54
   Allophanate + H2O + 3 H+ → 2 CO2 + 2 NH3  (cytosol)
   Genes: pacr:FXN63_05835 or ndp:E2C04_14660 or acb:A1S_1269

32. L-erythro-4-Hydroxyglutamate:NAD+ oxidoreductase, EC 1.5.1.12, 1.5.99.8
   4-Hydroxy-L-glutamate + NADH + 2 H+ ⇌ L-4-Hydroxyglutamatesemialdehyde + H2O + NAD  (cytosol)
   Genes: gms:SOIL9_57740 or scs:Sta7437_2545 or ntp:CRH09_33470 or ntp:CRH09_12740

33. AGMATINE-DEIMINASE-RXN, EC 3.5.3.12
   Agmatine + H2O → N-Carbamoylputrescine + NH3  (cytosol)
   Genes: ntp:CRH09_29805 or ntp:CRH09_14020 or ntp:CRH09_00695

34. N-Carbamoylputrescine amidohydrolase, EC 3.5.1.53
   N-Carbamoylputrescine + H2O + 2 H+ → CO2 + NH3 + Putrescine  (cytosol)
   Genes: ntp:CRH09_14025 or ntp:CRH09_23260

35. rxn05124, EC 1.4.3.-, 1.4.3.M3
   gamma-L-Glutamylputrescine + H2O + O2 → gamma-glutamyl-gamma-butyraldehyde + NH3 + H2O2  (cytosol)
   Genes: ntp:CRH09_09505

36. HPROa, EC 1.5.1.2
   trans-4-Hydroxy-L-proline + NAD ⇌ 3-Hydroxy-L-1-pyrroline-5-carboxylate + NADH + 2 H+  (cytosol)
   Genes: ntp:CRH09_36985

37. L-hydroxyproline dehydrogenase (NADP), EC 1.5.1.2
   NADP + trans-4-Hydroxy-L-proline ⇌ NADPH + 2 H+ + 3-Hydroxy-L-1-pyrroline-5-carboxylate  (cytosol)
   Genes: ntp:CRH09_36985

38. cis-4-Hydroxy-D-proline:oxygen oxidoreductase (deaminating), EC 1.4.3.3
   cis-4-Hydroxy-D-proline + O2 → 1-Pyrroline-4-hydroxy-2-carboxylate + H2O2 + H+  (cytosol)
   Genes: ntp:CRH09_29895

39. Creatinine iminohydrolase, EC 3.5.4.1, 3.5.4.21
   Creatinine + H2O + H+ ⇌ N-Methylhydantoin + NH3  (cytosol)
   Genes: sfa:Sfla_2548 or ntp:CRH09_26080

40. N-Methylimidazolidine-2,4-dione amidohydrolase (ATP-hydrolysing), EC 3.5.2.14
   2 H2O + ATP + N-Methylhydantoin → N-Carbamoylsarcosine + ADP + Phosphate + 2 H+  (cytosol)
   Genes: metm:MSMTP_1503

41. ARGININE-DEIMINASE-RXN, EC 3.5.3.6
   H2O + L-Arginine → NH3 + Citrulline  (cytosol)
   Genes: ntp:CRH09_34830

42. 1-Pyrroline-4-hydroxy-2-carboxylate aminohydrolase (decyclizing), EC 3.5.4.22
   NH3 + 2,5-Dioxopentanoate → 1-Pyrroline-4-hydroxy-2-carboxylate + H2O + H+  (cytosol)
   Genes: ntp:CRH09_10715